One subsystem of AGORA 1.03 Candidatus Nitrososphaera gargensis Ga9.2, a genome-scale metabolic model of Candidatus Nitrososphaera gargensis Ga9.2: 4 reactions and 3 genes.

reaction | equation | compartment | EC | gene rule | PMID
Myo-inositol-1-phosphate isomerase | 1D-myo-inositol 1-phosphate(2-) <-> D-Glucose 6-phosphate | cytosol | - | g.238840.CDS.2568 or g.238840.CDS.1386 | -
Myo-Inositol 1-Phosphatase | Water + 1D-myo-inositol 1-phosphate(2-) -> myo-inositol + hydrogenphosphate | cytosol | 3.1.3.25 | g.238840.CDS.3584 | -
Myo-Inositol 3-Phosphatase | Water + 1D-myo-inositol 3-phosphate(2-) -> myo-inositol + hydrogenphosphate | cytosol | 3.1.3.25 | g.238840.CDS.3584 | -
Myo-Inositol 4-Phosphatase | Water + 1D-myo-inositol 4-phosphate(2-) -> myo-inositol + hydrogenphosphate | cytosol | 3.1.3.25 | g.238840.CDS.3584 | -

Genes: g.238840.CDS.2568, g.238840.CDS.1386, g.238840.CDS.3584

Subsystem: Inositol phosphate metabolism